One subsystem of AGORA2 Clostridium clostridioforme 90A1, a genome-scale metabolic model of Clostridium clostridioforme 90A1, version 2.01: 10 reactions and 22 genes.

- L-alanine ⇌ D-alanine in the cytosol. Alanine Racemase (EC 5.1.1.1), encoded by 999403.4.1040.peg or 999403.4.1793.peg or 999403.4.2712.peg.
- 2 D-alanine + ATP → ADP + D-Alanyl-D-alanine + proton + hydrogenphosphate in the cytosol. D-alanine--D-alanine ligase (EC 6.3.2.4), no gene assigned.
- N-acetyl-L-aspartate(2-) + Water → Acetate + L-aspartate in the cytosol. N-Acetyl-L-Aspartate Amidohydrolase (EC 3.5.1.15), encoded by HMPREF1087_RS00845.
- L-aspartate + ATP + L-citrulline → AMP + N(omega)-(L-Arginino)succinate + proton + Diphosphate in the cytosol. Argininosuccinate Synthase (EC 6.3.4.5), encoded by 999403.4.4839_23.peg.
- N(omega)-(L-Arginino)succinate ⇌ L-arginine + Fumarate in the cytosol. Argininosuccinate Lyase (EC 4.3.2.1), encoded by 999403.4.1050_25.peg or 999403.4.4830_26.peg.
- L-aspartate + ATP + L-glutamine + Water → AMP + L-asparagine + L-glutamate + proton + Diphosphate in the cytosol. Asparagine Synthase (Glutamine-Hydrolysing) (EC 6.3.5.4), encoded by 999403.4.1399_11.peg.
- L-asparagine + Water → L-aspartate + Ammonium in the cytosol. L-Asparagine Amidohydrolase / Cyanoamino Acid Metabolism / Nitrogen Metabolism Ec:3.5.1.1 Ec:3.5.1.38, encoded by 999403.4.5901_15.peg or 999403.4.685_15.peg.
- L-aspartate + ATP + Ammonium → AMP + L-asparagine + proton + Diphosphate in the cytosol. asparagine synthetase (EC 6.3.1.1), encoded by 999403.4.4927.peg.
- L-aspartate → Fumarate + Ammonium in the cytosol. L-aspartase (EC 4.3.1.1), encoded by WP_002585256.1 or HMPREF1087_RS00310.
- 2-Oxoglutarate + L-aspartate ⇌ L-glutamate + Oxaloacetate in the cytosol. Aspartate Transaminase (EC 2.6.1.1), encoded by 999403.4.1423.peg or 999403.4.2918.peg or 999403.4.3185.peg or 999403.4.3417.peg or 999403.4.3418.peg or 999403.4.3855.peg or 999403.4.5032.peg or 999403.4.5225.peg or 999403.4.5227.peg.

Subsystem: Alanine and aspartate metabolism